One subsystem of AGORA2 Enterococcus faecalis UAA905, a genome-scale metabolic model of Enterococcus faecalis UAA905, version 2.01: 3 reactions and 2 genes.

1. acetolactate decarboxylase, EC 4.1.1.5
   (S)-2-Acetolactate + proton → (R)-Acetoin + Carbon dioxide  (cytosol)
   Genes: SCO_RS09275
   MetaNetX MNXR79588

2. acetoin dehydrogenase complex, EC 2.3.1.190
   (R)-Acetoin + Coenzyme A + Nicotinamide adenine dinucleotide ⇌ Acetaldehyde + Acetyl-CoA + proton + Nicotinamide adenine dinucleotide - reduced  (cytosol)
   MetaNetX MNXR9077

3. Butyrate kinase, reversible, EC 2.7.2.7
   ATP + Butyrate ⇌ ADP + Butanoyl phosphate  (cytosol)
   Genes: SCO_RS11105
   MetaNetX MNXR6040

Genes: SCO_RS09275, SCO_RS11105

Subsystem: Butanoate metabolism